One subsystem of Achromobacter xylosoxidans GCA_013282235.1 (cristalzucsd/Achromobacter_xylosoxidans), a genome-scale metabolic model of Achromobacter xylosoxidans: 6 reactions and 8 genes.
The model file names no subsystems; reactions are grouped by the subsystem or pathway that their identifiers have in BiGG, VMH, KEGG or MetaCyc, so a group may be only a fragment of its pathway.

1. Methylglyoxal synthase, EC 4.2.3.3
   Dihydroxyacetone phosphate -> Phosphate + Methylglyoxal  (cytoplasm)
   Genes: G_QKI68487__46__1

2. Lactoylglutathione lyase, EC 4.4.1.5
   Reduced glutathione + Methylglyoxal -> (R)-S-Lactoylglutathione  (cytoplasm)
   Genes: G_QKI71423__46__1

3. Hydroxyacylglutathione hydrolase, EC 3.1.2.6
   (R)-S-Lactoylglutathione + H2O -> H+ + Reduced glutathione + D-Lactate  (cytoplasm)
   Genes: G_QKI71276__46__1

4. Aldose reductase (methylglyoxal), EC 1.1.1.-
   H+ + Methylglyoxal + NADPH -> NADP+ + Acetol cytosol  (cytoplasm)
   Genes: G_QKI69730__46__1 or G_QKI72428__46__1 or G_QKI69362__46__1

5. D-Lactaldehyde:NAD+ 1-oxidoreductase, EC 1.1.1.79, 1.1.1.78
   H+ + Methylglyoxal + NADH -> NAD+ + D-Lactaldehyde  (cytoplasm)
   Genes: G_QKI68932__46__1

6. Aldose reductase (methylglyoxal) (nadh)
   H+ + Methylglyoxal + NADH -> NAD+ + Acetol cytosol  (cytoplasm)
   Genes: G_QKI69544__46__1

Subsystem: Methylglyoxal Metabolism